Pathway: Peptidoglycan biosynthesis - Vibrio vulnificus CMCP6
KEGG pathway vvu00550
Organism: Vibrio vulnificus CMCP6 (Prokaryotes > Bacteria > other Gammaproteobacteria > Vibrio)
Projected from a reference pathway through KEGG orthologs, so not all of it need apply to this organism.
Class: Metabolism > Glycan biosynthesis and metabolism

Peptidoglycan is a macromolecule made of long aminosugar strands cross-linked by short peptides. It forms the cell wall in bacteria surrounding the cytoplasmic membrane. The glycan strands are typically comprised of repeating N-acetylglucosamine (GlcNAc) and N-acetylmuramic acid (MurNAc) disaccharides. Each MurNAc is linked to a peptide of three to five amino acid residues. Disaccharide subunits are first assembled on the cytoplasmic side of the bacterial membrane on a polyisoprenoid anchor (lipid I and II). Polymerization of disaccharide subunits by transglycosylases and cross-linking of glycan strands by transpeptidases occur on the other side of the membrane. Bacterial cell wall biosynthesis inhibitors form a major class of antibiotics.

## Reactions
UDP-N-acetyl-alpha-D-glucosamine => UDP-N-acetyl-3-(1-carboxyvinyl)-D-glucosamine. Phosphoenolpyruvate + UDP-N-acetyl-alpha-D-glucosamine <=> UDP-N-acetyl-3-(1-carboxyvinyl)-D-glucosamine + Orthophosphate (R00660, EC 2.5.1.7). Catalysed by UDP-N-acetylglucosamine 1-carboxyvinyltransferase: murA (VV1_0679).
UDP-N-acetyl-3-(1-carboxyvinyl)-D-glucosamine => UDP-N-acetylmuramate. UDP-N-acetylmuramate + NAD+ <=> UDP-N-acetyl-3-(1-carboxyvinyl)-D-glucosamine + NADH + H+ (R03191, EC 1.3.1.98). Catalysed by UDP-N-acetylmuramate dehydrogenase: murB (VV1_1197).
UDP-N-acetylmuramate => UDP-N-acetylmuramoyl-L-alanine. ATP + UDP-N-acetylmuramate + L-Alanine <=> ADP + Orthophosphate + UDP-N-acetylmuramoyl-L-alanine (R03193, EC 6.3.2.8). Catalysed by UDP-N-acetylmuramate--alanine ligase: murC (VV1_0577).
UDP-N-acetylmuramoyl-L-alanine => UDP-N-acetylmuramoyl-L-alanyl-D-glutamate. ATP + UDP-N-acetylmuramoyl-L-alanine + D-Glutamate <=> ADP + Orthophosphate + UDP-N-acetylmuramoyl-L-alanyl-D-glutamate (R02783, EC 6.3.2.9). Catalysed by UDP-N-acetylmuramoylalanine--D-glutamate ligase: murD (VV1_0580).
UDP-N-acetylmuramoyl-L-alanyl-gamma-D-glutamyl-L-lysine + D-Alanyl-D-alanine => UDPMurNAc(oyl-L-Ala-D-gamma-Glu-L-Lys-D-Ala-D-Ala). ATP + UDP-N-acetylmuramoyl-L-alanyl-gamma-D-glutamyl-L-lysine + D-Alanyl-D-alanine <=> ADP + Orthophosphate + UDPMurNAc(oyl-L-Ala-D-gamma-Glu-L-Lys-D-Ala-D-Ala) (R04573, EC 6.3.2.10). Catalysed by UDP-N-acetylmuramoyl-tripeptide--D-alanyl-D-alanine ligase: VV1_0582.
UDPMurNAc(oyl-L-Ala-D-gamma-Glu-L-Lys-D-Ala-D-Ala) + di-trans,poly-cis-Undecaprenyl phosphate => MurAc(oyl-L-Ala-D-gamma-Glu-L-Lys-D-Ala-D-Ala)-diphospho-undecaprenol. UDPMurNAc(oyl-L-Ala-D-gamma-Glu-L-Lys-D-Ala-D-Ala) + di-trans,poly-cis-Undecaprenyl phosphate <=> UMP + MurAc(oyl-L-Ala-D-gamma-Glu-L-Lys-D-Ala-D-Ala)-diphospho-undecaprenol (R05629, EC 2.7.8.13). Catalysed by phospho-N-acetylmuramoyl-pentapeptide-transferase: mraY (VV1_0581).
MurAc(oyl-L-Ala-D-gamma-Glu-L-Lys-D-Ala-D-Ala)-diphospho-undecaprenol => Undecaprenyl-diphospho-N-acetylmuramoyl-(N-acetylglucosamine)-L-alanyl-gamma-D-glutamyl-L-lysyl-D-alanyl-D-alanine. MurAc(oyl-L-Ala-D-gamma-Glu-L-Lys-D-Ala-D-Ala)-diphospho-undecaprenol + UDP-N-acetyl-alpha-D-glucosamine <=> Undecaprenyl-diphospho-N-acetylmuramoyl-(N-acetylglucosamine)-L-alanyl-gamma-D-glutamyl-L-lysyl-D-alanyl-D-alanine + UDP (R05662, EC 2.4.1.227). Catalysed by UDP-N-acetylglucosamine--N-acetylmuramyl-(pentapeptide) pyrophosphoryl-undecaprenol N-acetylglucosamine transferase: murG (VV1_0578).
UDP-N-acetylmuramoyl-L-alanyl-D-glutamate => UDP-N-acetylmuramoyl-L-alanyl-gamma-D-glutamyl-meso-2,6-diaminopimelate. ATP + UDP-N-acetylmuramoyl-L-alanyl-D-glutamate + meso-2,6-Diaminoheptanedioate <=> ADP + Orthophosphate + UDP-N-acetylmuramoyl-L-alanyl-gamma-D-glutamyl-meso-2,6-diaminopimelate (R02788, EC 6.3.2.13). Catalysed by UDP-N-acetylmuramoyl-L-alanyl-D-glutamate--2,6-diaminopimelate ligase: VV1_0583.
UDP-N-acetylmuramoyl-L-alanyl-gamma-D-glutamyl-meso-2,6-diaminopimelate + D-Alanyl-D-alanine => UDP-N-acetylmuramoyl-L-alanyl-D-glutamyl-6-carboxy-L-lysyl-D-alanyl-D-alanine. ATP + UDP-N-acetylmuramoyl-L-alanyl-gamma-D-glutamyl-meso-2,6-diaminopimelate + D-Alanyl-D-alanine <=> ADP + Orthophosphate + UDP-N-acetylmuramoyl-L-alanyl-D-glutamyl-6-carboxy-L-lysyl-D-alanyl-D-alanine (R04617, EC 6.3.2.10). Catalysed by UDP-N-acetylmuramoyl-tripeptide--D-alanyl-D-alanine ligase: VV1_0582.
UDP-N-acetylmuramoyl-L-alanyl-D-glutamyl-6-carboxy-L-lysyl-D-alanyl-D-alanine + di-trans,poly-cis-Undecaprenyl phosphate => Undecaprenyl-diphospho-N-acetylmuramoyl-L-alanyl-D-glutamyl-meso-2,6-diaminopimeloyl-D-alanyl-D-alanine. UDP-N-acetylmuramoyl-L-alanyl-D-glutamyl-6-carboxy-L-lysyl-D-alanyl-D-alanine + di-trans,poly-cis-Undecaprenyl phosphate <=> UMP + Undecaprenyl-diphospho-N-acetylmuramoyl-L-alanyl-D-glutamyl-meso-2,6-diaminopimeloyl-D-alanyl-D-alanine (R05630, EC 2.7.8.13). Catalysed by phospho-N-acetylmuramoyl-pentapeptide-transferase: mraY.
Undecaprenyl-diphospho-N-acetylmuramoyl-L-alanyl-D-glutamyl-meso-2,6-diaminopimeloyl-D-alanyl-D-alanine => Undecaprenyl-diphospho-N-acetylmuramoyl-(N-acetylglucosamine)-L-alanyl-D-glutamyl-meso-2,6-diaminopimeloyl-D-alanyl-D-alanine. Undecaprenyl-diphospho-N-acetylmuramoyl-L-alanyl-D-glutamyl-meso-2,6-diaminopimeloyl-D-alanyl-D-alanine + UDP-N-acetyl-alpha-D-glucosamine <=> Undecaprenyl-diphospho-N-acetylmuramoyl-(N-acetylglucosamine)-L-alanyl-D-glutamyl-meso-2,6-diaminopimeloyl-D-alanyl-D-alanine + UDP (R05032, EC 2.4.1.227). Catalysed by UDP-N-acetylglucosamine--N-acetylmuramyl-(pentapeptide) pyrophosphoryl-undecaprenol N-acetylglucosamine transferase: murG.
UDP-N-acetyl-3-(1-carboxyvinyl)-D-glucosamine => UDP-N-acetylmuramate. UDP-N-acetylmuramate + NADP+ <=> UDP-N-acetyl-3-(1-carboxyvinyl)-D-glucosamine + NADPH + H+ (R03192, EC 1.3.1.98). Catalysed by UDP-N-acetylmuramate dehydrogenase: murB.
D-Alanine <=> D-Alanyl-D-alanine. ATP + 2 D-Alanine <=> ADP + Orthophosphate + D-Alanyl-D-alanine (R01150, EC 6.3.2.4). Catalysed by D-alanine-D-alanine ligase: VV2_0280.
trans,trans-Farnesyl diphosphate => di-trans,poly-cis-Undecaprenyl diphosphate. trans,trans-Farnesyl diphosphate + 8 Isopentenyl diphosphate <=> di-trans,poly-cis-Undecaprenyl diphosphate + 8 Diphosphate (R06447, EC 2.5.1.31). Catalysed by undecaprenyl diphosphate synthase: uppS (VV1_1864).
di-trans,poly-cis-Undecaprenyl diphosphate => di-trans,poly-cis-Undecaprenyl phosphate. di-trans,poly-cis-Undecaprenyl diphosphate + H2O <=> di-trans,poly-cis-Undecaprenyl phosphate + Orthophosphate (R05627, EC 3.6.1.27). Catalysed by undecaprenyl-diphosphatase: uppP (VV1_0623); undecaprenyl-diphosphatase: VV1_0652.

## Other genes on the map
VV1_1376: Multimodular transpeptidase-transglycosylase [K05366; EC 2.4.99.28, 3.4.16.4]
mrcB (VV1_1651): penicillin-binding protein 1B [K05365; EC 2.4.99.28, 3.4.16.4]
mrdA (VV2_1370): penicillin-binding protein 2 [K05515; EC 3.4.16.4]
mrdA (VV1_0278): penicillin-binding protein 2 [K05515; EC 3.4.16.4]
VV1_0584: Cell division protein ftsI (Peptidoglycan synthetase) [K03587; EC 3.4.16.4]
VV1_0281: D-alanyl-D-alanine carboxypeptidase [K07258; EC 3.4.16.4]
VV2_1681: D-alanyl-D-alanine carboxypeptidase [K07258; EC 3.4.16.4]
dacB (VV1_1685): D-alanyl-D-alanine carboxypeptidase/D-alanyl-D-alanine-endopeptidase [K07259; EC 3.4.16.4, 3.4.21.-]
